One subsystem of AGORA 1.03 Anaerobaculum hydrogeniformans OS1, ATCC BAA-1850, a genome-scale metabolic model of Anaerobaculum hydrogeniformans OS1, ATCC BAA-1850: 14 reactions and 10 genes.

1. alkaline phosphatase (Dihydroneopterin), EC 3.1.3.1
   7,8-dihydroneopterin 3-triphosphate(4-) + 3 H2O -> Dihydroneopterin + 2 H+ + 3 phosphate  (cytosol)
   Genes: 592015.5.peg.813

2. dihydropteroate synthase
   2-Amino-4-hydroxy-6-hydroxymethyl-7,8-dihydropteridine + 4-Aminobenzoate -> Dihydropteroate + H2O  (cytosol)
   Genes: 592015.5.peg.1229

3. Formiminotetrahydrofolate Cyclodeaminase (Ec 4.3.1.4)
   5-Formiminotetrahydrofolate + 2 H+ <-> 5,10-Methenyltetrahydrofolate + Ammonium  (cytosol)
   Genes: 592015.5.peg.838

4. Methenyltetrahydrofolate Cyclohydrolase, EC 1.5.1.15, 3.5.4.9
   H2O + 5,10-Methenyltetrahydrofolate <-> 10-Formyltetrahydrofolate + H+  (cytosol)
   Genes: (592015.5.peg.906 and 592015.5.peg.907) or 592015.5.peg.955

5. Glutamate formiminotransferase (EC 2.1.2.5) @ Glutamate formyltransferase
   5-Formiminotetrahydrofolate + L-glutamate(1-) <-> N-Formimidoyl-L-glutamate + H+ + 5,6,7,8-Tetrahydrofolate  (cytosol)
   Genes: 592015.5.peg.840

6. Formate-Tetrahydrofolate Ligase
   ATP + Formate + 5,6,7,8-Tetrahydrofolate -> 10-Formyltetrahydrofolate + ADP + phosphate  (cytosol)
   Genes: (592015.5.peg.906 and 592015.5.peg.907) or 592015.5.peg.955

7. 2-amino-4-hydroxy-6-hydroxymethyldihydropteridine diphosphokinase
   2-Amino-4-hydroxy-6-hydroxymethyl-7,8-dihydropteridine + ATP -> 2-Amino-4-hydroxy-6-hydroxymethyl-7,8-dihydropteridine diphosphate + AMP + H+  (cytosol)
   Genes: 592015.5.peg.1230

8. dihydropteroate synthase, EC 2.5.1.15
   2-Amino-4-hydroxy-6-hydroxymethyl-7,8-dihydropteridine diphosphate + 4-Aminobenzoate -> Dihydropteroate + Diphosphate  (cytosol)
   Genes: 592015.5.peg.1229

9. methylenetetrahydrofolate reductase NADPH2
   5-Methyltetrahydrofolate + NADP+ <-> 2 H+ + 5,10-Methylenetetrahydrofolate + NADPH  (cytosol)
   Genes: 592015.5.peg.257

10. 5-Methyltetrahydrofolate:NAD+ Oxidoreductase / Ec:1.5.1.20
   5-Methyltetrahydrofolate + NAD+ <-> 2 H+ + 5,10-Methylenetetrahydrofolate + NADH  (cytosol)
   Genes: 592015.5.peg.257

11. GTP 7, 8-8, 9-Dihydrolase, EC 3.5.4.16
   GTP + H2O -> Formamidopyrimidine nucleoside triphosphate  (cytosol)
   Genes: 592015.5.peg.2216

12. Formamidopyrimidine Nucleoside Triphosphate 7, 8-8, 9-Dihydrolase, EC 3.5.4.16
   Formamidopyrimidine nucleoside triphosphate + H2O -> 2,5-Diaminopyrimidine nucleoside triphosphate + Formate + H+  (cytosol)
   Genes: 592015.5.peg.2216

13. GTP 7, 8-8, 9-Dihydrolase, EC 3.5.4.16
   2,5-Diaminopyrimidine nucleoside triphosphate -> 2,5-Diamino-6-(5-triphosphoryl-3,4-trihydroxy-2-oxopentyl)- amino-4-oxopyrimidine  (cytosol)
   Genes: 592015.5.peg.2216

14. 2-Amino-4-Hydroxy-6- (Erythro-1, 2, 3-Trihydroxypropyl) Dihydropteridine Triphosphate 7, 8-8, 9-Dihydrolase, EC 3.5.4.16
   7,8-dihydroneopterin 3-triphosphate(4-) + H2O -> 2,5-Diamino-6-(5-triphosphoryl-3,4-trihydroxy-2-oxopentyl)- amino-4-oxopyrimidine  (cytosol)
   Genes: 592015.5.peg.2216

Genes: 592015.5.peg.813, 592015.5.peg.1229, 592015.5.peg.838, 592015.5.peg.906, 592015.5.peg.907, 592015.5.peg.955, 592015.5.peg.840, 592015.5.peg.1230, 592015.5.peg.257, 592015.5.peg.2216

Subsystem: Folate metabolism